Achromobacter xylosoxidans GCA_001813885.1 (cristalzucsd/Achromobacter_xylosoxidans): Citric Acid Cycle
Organism: Achromobacter xylosoxidans
11 reactions and 23 genes.
The model file names no subsystems; reactions are grouped by the subsystem or pathway that their identifiers have in BiGG, VMH, KEGG or MetaCyc, so a group may be only a fragment of its pathway.

- Fumarate + 2-Demethylmenaquinol 8 -> 2-Demethylmenaquinone 8 + Succinate in the cytoplasm. Fumarate reductase (EC 1.3.99.1), encoded by G_OFQ50562__46__1 [OFQ50562.1] or G_OFQ41543__46__1 [OFQ41543.1] or G_OFQ41543__46__1 [OFQ41543.1].
- ATP + Succinate + CoA <-> ADP + Phosphate + Succinyl-CoA in the cytoplasm. Succinyl-CoA synthetase (ADP-forming) (EC 6.2.1.5), encoded by G_OFQ39335__46__1 [OFQ39335.1] and G_OFQ39336__46__1 [OFQ39336.1].
- Fumarate + H2O <-> L-Malate in the cytoplasm. Fumarase (EC 4.2.1.2), encoded by G_OFQ38854__46__1 [OFQ38854.1] or G_OFQ38854__46__1 [OFQ38854.1] or G_OFQ38854__46__1 [OFQ38854.1].
- NAD+ + L-Malate <-> H+ + Oxaloacetate + NADH in the cytoplasm. Malate dehydrogenase (EC 1.1.1.37, 1.1.1.299), encoded by G_OFQ50972__46__1 [OFQ50972.1] or G_OFQ48532__46__1 [OFQ48532.1] or G_OFQ51148__46__1 [OFQ51148.1] or G_OFQ49638__46__1 [OFQ49638.1].
- Acetyl-CoA + H2O + Oxaloacetate -> H+ + Citrate + CoA in the cytoplasm. Citrate synthase (EC 2.3.3.16, 2.3.3.1, 2.3.3.3), encoded by G_OFQ48526__46__1 [OFQ48526.1].
- Citrate <-> H2O + Cis-Aconitate in the cytoplasm. Aconitase (half-reaction A, Citrate hydro-lyase) (EC 4.2.1.3), encoded by G_OFQ52449__46__1 [OFQ52449.1] or G_OFQ43505__46__1 [OFQ43505.1] or G_OFQ43080__46__1 [OFQ43080.1].
- H2O + Cis-Aconitate <-> Isocitrate in the cytoplasm. Aconitase (half-reaction B, Isocitrate hydro-lyase) (EC 4.2.1.3), encoded by G_OFQ52449__46__1 [OFQ52449.1] or G_OFQ43505__46__1 [OFQ43505.1] or G_OFQ43080__46__1 [OFQ43080.1].
- NADP+ + Isocitrate <-> 2-Oxoglutarate + NADPH + CO2 in the cytoplasm. Isocitrate dehydrogenase (NADP) (EC 1.1.1.42), encoded by G_OFQ46957__46__1 [OFQ46957.1] or G_OFQ48743__46__1 [OFQ48743.1].
- 2-Oxoglutarate + NAD+ + CoA -> NADH + CO2 + Succinyl-CoA in the cytoplasm. 2-Oxogluterate dehydrogenase (EC 1.2.1.52, 2.3.1.61, 1.8.1.4, 1.2.4.2), encoded by G_OFQ48596__46__1 [OFQ48596.1] or G_OFQ48595__46__1 [OFQ48595.1] or (G_OFQ48594__46__1 [OFQ48594.1] and G_OFQ44925__46__1 [OFQ44925.1] and G_OFQ44677__46__1 [OFQ44677.1] and G_OFQ46096__46__1 [OFQ46096.1] and G_OFQ44531__46__1 [OFQ44531.1]).
- O2 + L-Malate -> Hydrogen peroxide + Oxaloacetate in the cytoplasm. Malate oxidase (EC 1.1.5.4), encoded by G_OFQ46604__46__1 [OFQ46604.1].
- L-Malate + Ubiquinone-8 -> Ubiquinol-8 + Oxaloacetate in the cytoplasm. Malate dehydrogenase (ubiquinone 8 as acceptor), encoded by G_OFQ46604__46__1 [OFQ46604.1].